One subsystem of Model Exported from COBRA Toolbox (hongzhonglu/yeast_GEM_multi_omics_analysis), a genome-scale metabolic model of Saccharomyces cerevisiae S288C: 10 reactions and 7 genes.

1. D-arabinono-1,4-lactone oxidase
   D-arabinono-1,4-lactone + oxygen -> dehydro-D-arabinono-1,4-lactone + H+ + hydrogen peroxide  (cytoplasm)
   Genes: ALO1 [YML086C]
   Note: model.S(601,283) curated (PR #222) | rxnDirection curated (PR #227)

2. S-formylglutathione hydralase
   H2O + S-formylglutathione -> formate + glutathione + H+  (cytoplasm)
   Genes: YJL068C
   Note: rxnDirection curated (PR #227)

3. 2-Deoxy-D-glucose 6-phosphate phosphohydrolase
   H2O + 2-deoxy-D-glucose 6-phosphate <-> phosphate + 2-deoxy-D-glucose  (cytoplasm)
   Genes: DOG2 [YHR043C] or DOG1 [YHR044C]
   Note: added after new annotation (PR #142)

4. 4-nitrophenyl phosphate phosphohydrolase
   H2O + 4-nitrophenyl phosphate <-> H+ + phosphate + 4-nitrophenol  (cytoplasm)
   Genes: PHO13 [YDL236W]
   Note: added after new annotation (PR #142)

5. Probable amidase (EC 3.5.1.4)
   ammonium + Acrylic acid <-> H2O + Acrylamide  (cytoplasm)
   Genes: AMD2 [YDR242W]
   Note: added after new annotation (PR #142)

6. beta-glucosidase (methyl-alpha-D-glucoside)
   H2O + methyl alpha-D-glucopyranoside <-> D-glucose + methanol  (cytoplasm)

7. arabinose reductase (D-arabinose)
   D-arabinose + H+ + NADPH -> NADP(+) + D-arabinitol  (cytoplasm)
   Note: added after the Biolog update (PR #149); D-arabinose_C Source

8. Carboxylic ester hydrolases
   acetate + H+ + Hydroquinone -> H2O + 4-hydroxyphenyl acetate  (cytoplasm)
   Note: metabolites observed in metabolomics data (PR #156)

9. 3-oxopropanoate carboxy-lyase
   H+ + 3-oxopropanoate -> acetaldehyde + carbon dioxide  (cytoplasm)
   Note: metabolites observed in metabolomics data (PR #156)

10. D-ribulokinase
   ATP + D-ribulose <-> ADP + D-ribulose 5-phosphate + H+  (cytoplasm)
   Genes: YDR109C
   Note: New rxns from databases curation (PR #304)

Subsystem: Alternate carbon metabolism